GCF_000154205.1_ASM15420v1_genomic (zimmmermann-kogadeeva-group/GEMsembler): guanosine nucleotides degradation I
Organism: an organism or community that the file does not name
15 reactions and 1 gene.

- H2O + AMP => Phosphate + Adenosine in the cytosol. Adenosine 5'-monophosphate phosphohydrolase (EC 3.1.3.5), encoded by NZ_DS362220.1_278428_277670.
- H2O + CMP => Phosphate + Cytidine in the cytosol. Cytidine-5'-monophosphate phosphohydrolase (EC 3.1.3.5), encoded by NZ_DS362220.1_278428_277670.
- H2O + UMP => Phosphate + Uridine in the cytosol. Uridine 5'-monophosphate phosphohydrolase (EC 3.1.3.5), encoded by NZ_DS362220.1_278428_277670.
- H2O + IMP => Phosphate + Inosine in the cytosol. Inosine 5'-monophosphate phosphohydrolase (EC 3.1.3.5), encoded by NZ_DS362220.1_278428_277670.
- H2O + GMP => Phosphate + Guanosine in the cytosol. Guanosine 5'-monophosphate phosphohydrolase (EC 3.1.3.5), encoded by NZ_DS362220.1_278428_277670.
- H2O + dTMP => Phosphate + Thymidine in the cytosol. Thymidylate 5'-phosphohydrolase (EC 3.1.3.5), encoded by NZ_DS362220.1_278428_277670.
- H2O + dCMP => Phosphate + Deoxycytidine in the cytosol. 2'-Deoxycytidine 5'-monophosphate phosphohydrolase (EC 3.1.3.5), encoded by NZ_DS362220.1_278428_277670.
- H2O + dGMP => Phosphate + Deoxyguanosine in the cytosol. 2'-Deoxyguanosine 5'-monophosphate phosphohydrolase (EC 3.1.3.5), encoded by NZ_DS362220.1_278428_277670.
- H2O + dAMP => Phosphate + Deoxyadenosine in the cytosol. 2'-Deoxyadenosine 5'-monophosphate phosphohydrolase (EC 3.1.3.5), encoded by NZ_DS362220.1_278428_277670.
- H2O + dUMP => Phosphate + Deoxyuridine in the cytosol. 2'-Deoxyuridine 5'-monophosphate phosphohydrolase (EC 3.1.3.5), encoded by NZ_DS362220.1_278428_277670.
- H2O + Nicotinamide ribonucleotide => Phosphate + N-Ribosylnicotinamide in the cytosol. Nicotinamide ribonucleotide phosphohydrolase (EC 3.1.3.5), encoded by NZ_DS362220.1_278428_277670.
- H2O + XMP => Phosphate + Xanthosine in the cytosol. Xanthosine 5'-phosphate phosphohydrolase (EC 3.1.3.5), encoded by NZ_DS362220.1_278428_277670.
- H2O + Nicotinate ribonucleotide => Phosphate + Nicotinate D-ribonucleoside in the cytosol. Nicotinate D-ribonucleotide phosphohydrolase (EC 3.1.3.5), encoded by NZ_DS362220.1_278428_277670.
- H2O + 5'-Ribonucleotide => H+ + Phosphate + Ribonucleoside in the cytosol. 5'-ribonucleotide phosphohydrolase (EC 3.1.3.5), encoded by NZ_DS362220.1_278428_277670.
- H2O + dIMP => Phosphate + Deoxyinosine in the cytosol. 5'-nucleotidase (dIMP) (EC 3.1.3.5), encoded by NZ_DS362220.1_278428_277670.